AGORA2 Escherichia coli DEC11E: genome-scale metabolic model of Escherichia coli DEC11E (version 2.01)
AGORA2 reconstructs the metabolism of human-associated microbes: drafts from KBase/ModelSEED refined with the DEMETER pipeline (Heinken et al. 2023, PMID 36658342).

The model has 3536 reactions, 3052 metabolites and 1320 genes. Metabolites by compartment: cytosol 1936, extracellular space 558, periplasm 558.

Subsystems (reactions, genes):
- Transport, periplasmatic: 1145, 0
- Exchange/demand reaction: 578, 117
- Glycerophospholipid metabolism: 202, 66
- Drug metabolism: 182, 2
- Fatty acid synthesis: 133, 13
- Nucleotide interconversion: 80, 67
- Arginine and proline metabolism: 43, 62
- Reactions with no subsystem: 41, 19
- Glycolysis/gluconeogenesis: 38, 65
- Pyruvate metabolism: 33, 65
- Xenobiotics metabolism: 33, 34
- Phenylalanine metabolism: 32, 36
- Lipopolysaccharide biosynthesis: 31, 31
- Pentose phosphate pathway: 30, 38
- Folate metabolism: 29, 30
- Ubiquinone and other terpenoid-quinone biosynthesis: 28, 17
- Valine, leucine, and isoleucine metabolism: 28, 26
- Fructose and mannose metabolism: 28, 51
- Pentose and glucuronate interconversions: 27, 43
- Starch and sucrose metabolism: 27, 33
- Citric acid cycle: 26, 40
- Methionine and cysteine metabolism: 26, 37
- Cell wall biosynthesis: 26, 32
- Flavonoid, isoflavonoid, and polyphenol metabolism: 23, 21
- Pyrimidine synthesis: 23, 21
- Glycine, serine, alanine, and threonine metabolism: 22, 38
- Fatty acid oxidation: 21, 18
- Vitamin B12 metabolism: 21, 13
- Glyoxylate and dicarboxylate metabolism: 20, 40
- Lysine metabolism: 20, 20
- Terpenoid backbone biosynthesis: 20, 17
- Tyrosine metabolism: 19, 31
- Biotin metabolism: 19, 12
- NAD metabolism: 19, 26
- Tryptophan metabolism: 18, 25
- Peptide metabolism: 18, 10
- Propanoate metabolism: 17, 33
- Purine catabolism: 17, 24
- Miscellaneous: 16, 30
- Vitamin B2 metabolism: 16, 19
- Histidine metabolism: 16, 18
- Pyrimidine catabolism: 15, 16
- Thiamine metabolism: 15, 21
- Galactose metabolism: 15, 22
- Vitamin B6 metabolism: 14, 18
- CoA synthesis: 13, 11
- Glutamate metabolism: 13, 20
- Aminosugar metabolism: 13, 25
- Purine synthesis: 13, 14
- Sulfur metabolism: 12, 20
- Alanine and aspartate metabolism: 12, 18
- Glutathione metabolism: 11, 24
- Butanoate metabolism: 9, 7
- Urea cycle: 9, 20
- Heme synthesis: 9, 8
- Inositol phosphate metabolism: 9, 9
- Ascorbate and aldarate metabolism: 8, 11
- Beta-alanine metabolism: 7, 17
- Sphingolipid metabolism: 7, 4
- Nitrogen metabolism: 7, 6
- Aminobenzoate degradation: 6, 5
- Bile acid metabolism: 6, 1
- Plant polysaccharide degradation: 6, 6
- N-glycan degradation: 6, 6
- Others: 6, 8
- Vitamin A metabolism: 6, 12
- Methane metabolism: 5, 6
- Nucleotide sugar metabolism: 5, 6
- O-glycan degradation: 5, 3
- Unassigned: 5, 8
- Nucleotide salvage pathway: 4, 6
- Phenylpropanoid biosynthesis: 4, 2
- Cholesterol metabolism: 4, 5
- Squalene and cholesterol synthesis: 4, 7
- Geraniol degradation: 4, 8
- Fluorobenzoate degradation: 3, 1
- Benzoate degradation: 3, 2
- Tetrahydrobiopterin metabolism: 3, 2
- Fatty acid biosynthesis: 3, 1
- Zeatin biosynthesis: 2, 2
- Toluene degradation: 2, 2
- Atrazine degradation: 2, 2
- Oxidative phosphorylation: 2, 3
- Steroid metabolism: 2, 3
- Biosynthesis of siderophore group nonribosomal peptides: 2, 2
- Primary amine metabolism: 2, 2
- Diterpenoid biosynthesis: 2, 1
- tRNA Charging: 2, 3
- Bile acid synthesis: 2, 9
- Taurine and hypotaurine metabolism: 2, 6
- Histone phosphorylation: 2, 5
- Limonene and pinene degradation: 2, 3
- Naphthalene degradation: 2, 2
- CoA catabolism: 2, 3
- ROS detoxification: 2, 8
- Carbon fixation pathways in prokaryotes: 1, 3
- Glycine, serine and threonine metabolism: 1, 1
- Ether lipid metabolism: 1, 1
- Transport, extracellular: 1, 0
- C5-branched dibasic acid metabolism: 1, 2
- Nicotine degradation: 1, 1
- Heparan sulfate degradation: 1, 1
- Glycosphingolipid metabolism: 1, 1
- Arachidonic acid metabolism: 1, 2
- D-Arginine and D-ornithine metabolism: 1, 1
- Cyanoamino acid metabolism: 1, 4
- Lipoate metabolism: 1, 2
- Carbon fixation in photosynthetic organisms: 1, 1
- Selenoamino acid metabolism: 1, 3